Valine, leucine, and isoleucine metabolism in an organism or community that the file does not name
Subsystem of ModelinRefCondition_sqdg181_9_c (bgoli/cbmpy-dev), a genome-scale metabolic model of an organism or community that the file does not name. It holds 14 reactions.
The model file names no subsystems; reactions are grouped by the subsystem or pathway that their identifiers have in BiGG, VMH, KEGG or MetaCyc, so a group may be only a fragment of its pathway.

reaction | equation | compartment | EC | gene rule | PMID
3-isopropylmalate dehydrogenase reversible | NAD+ + 3-Carboxy-2-hydroxy-4-methylpentanoate => H+ + NADH + 3-Carboxy-4-methyl-2-oxopentanoate | cytosol | 1.1.1.85 | - | -
2-Oxo-4-methyl-3-carboxypentanoate decarboxylation | H+ + 3-Carboxy-4-methyl-2-oxopentanoate => CO2 + 4-Methyl-2-oxopentanoate | cytosol | 1.1.1.85 | - | -
leucine transaminase (irreversible) | L-Glutamate + 4-Methyl-2-oxopentanoate => 2-Oxoglutarate + L-Leucine | cytosol | 2.6.1.42, 2.6.1.6, 2.6.1.67 | - | -
valine transaminase | 2-Oxoglutarate + L-Valine <=> L-Glutamate + 3-Methyl-2-oxobutanoate | cytosol | 2.6.1.42, 2.6.1.6 | - | -
2-isopropylmalate synthase | H2O + Acetyl-CoA + 3-Methyl-2-oxobutanoate => H+ + CoA + 3-Carboxy-3-hydroxy-4-methylpentanoate | cytosol | 2.3.3.13 | - | -
2-isopropylmalate hydratase | H2O + 2-Isopropylmaleate <=> 3-Carboxy-3-hydroxy-4-methylpentanoate | cytosol | 4.2.1.33 | - | -
leucine transaminase | 2-Oxoglutarate + L-Leucine <=> L-Glutamate + 4-Methyl-2-oxopentanoate | cytosol | 2.6.1.42, 2.6.1.6, 2.6.1.67 | - | -
isoleucine transaminase | 2-Oxoglutarate + L-Isoleucine <=> L-Glutamate + (S)-3-Methyl-2-oxopentanoate | cytosol | 2.6.1.42 | - | -
Dihydroxy-acid dehydratase (2,3-dihydroxy-3-methylpentanoate) | (R)-2,3-Dihydroxy-3-methylpentanoate => H2O + (S)-3-Methyl-2-oxopentanoate | cytosol | 4.2.1.9 | - | -
acetolactate synthase | H+ + 2 Pyruvate => CO2 + (S)-2-Acetolactate | cytosol | 2.2.1.6 | - | -
L-threonine deaminase | L-Threonine => Ammonium + 2-Oxobutanoate | cytosol | 4.3.1.19 | - | -
2-aceto-2-hydroxybutanoate synthase | H+ + Pyruvate + 2-Oxobutanoate => CO2 + (S)-2-Aceto-2-hydroxybutanoate | cytosol | 2.2.1.6 | - | -
3-isopropylmalate dehydratase | 3-Carboxy-2-hydroxy-4-methylpentanoate <=> H2O + 2-Isopropylmaleate | cytosol | 4.2.1.33 | - | -
dihydroxy-acid dehydratase (2,3-dihydroxy-3-methylbutanoate) | (R)-2,3-Dihydroxy-3-methylbutanoate => H2O + 3-Methyl-2-oxobutanoate | cytosol | 4.2.1.9 | - | -